diethylphosphate degradation in Isoalcanivorax pacificus
Subsystem of Alcanivorax-pacificus (paromita98/RECONSTRUCTION-OF-GENOME-SCALE-METABOLIC-MODEL), a genome-scale metabolic model of Isoalcanivorax pacificus. It holds 5 reactions.

1. Glycerone phosphate phosphohydrolase (alkaline optimum) (rxn00743_c0), EC 3.1.3.1
   H2O + Glycerone-phosphate → Phosphate + Glycerone  (cytosol)

2. thiamin monophosphate phosphohydrolase (rxn01539_c0), EC 3.1.3.1
   H2O + Thiamine phosphate → Phosphate + Thiamin  (cytosol)

3. 4-Nitrophenyl phosphate phosphohydrolase (rxn02166_c0), EC 3.1.3.1
   H2O + 4-Nitrophenyl phosphate → Phosphate + PNP  (cytosol)

4. 2-Amino-4-hydroxy-6-(erythro-1,2,3-trihydroxypropyl) dihydropteridine triphosphate phosphohydrolase (alkaline optimum) (rxn03167_c0), EC 3.1.3.1
   3 H2O + 7,8-Dihydroneopterin 3'-triphosphate → 3 Phosphate + 2 H+ + Dihydroneopterin  (cytosol)

5. alkaline phosphatase (rxn25123_c0), EC 3.1.3.1
   H2O + ethylphosphate → Phosphate + Ethanol  (cytosol)